Pentose phosphate pathway in Staphylococcus epidermidis RP62A
Subsystem of AGORA2 Staphylococcus epidermidis RP62A, a genome-scale metabolic model of Staphylococcus epidermidis RP62A, version 2.01. It holds 21 reactions and 30 genes.

1. Deoxyribokinase (DRBK), EC 2.7.1.15
   ATP + 2-deoxy-D-ribose => 2-deoxy-D-ribose 5-phosphate(2-) + ADP + proton  (cytosol)
   Genes: WP_002456726.1 or SERP_RS10420 or WP_001832325.1

2. 2-Deoxy-D-ribose-5-phosphate acetaldehyde-lyase (DRPAr), EC 4.1.2.4
   2-deoxy-D-ribose 5-phosphate(2-) <=> Acetaldehyde + Glyceraldehyde 3-phosphate  (cytosol)
   Genes: SERP_RS08730 or hxlA [WP_001832167.1]

3. Transaldolase (TALA), EC 2.2.1.2
   Glyceraldehyde 3-phosphate + Sedoheptulose 7-phosphate <=> D-Erythrose 4-phosphate + D-Fructose 6-phosphate  (cytosol)
   Genes: 176279.9.1303_41.peg

4. Sedoheptulose 1,7-bisphosphate D-glyceraldehyde-3-phosphate-lyase (FBA3), EC 4.1.2.13
   Sedoheptulose 1,7-bisphosphate <=> Dihydroxyacetone phosphate + D-Erythrose 4-phosphate  (cytosol)
   Genes: SERP_RS08665 or SERP_RS10740

5. Transketolase (TKT2), EC 2.2.1.1
   D-Erythrose 4-phosphate + D-xylulose 5-phosphate(2-) <=> D-Fructose 6-phosphate + Glyceraldehyde 3-phosphate  (cytosol)
   Genes: 176279.9.890_42.peg

6. Transketolase (TKT1), EC 2.2.1.1
   alpha-D-Ribose 5-phosphate + D-xylulose 5-phosphate(2-) <=> Glyceraldehyde 3-phosphate + Sedoheptulose 7-phosphate  (cytosol)
   Genes: 176279.9.890_42.peg

7. ATPSedoheptulose 7-phosphate 1-phosphotransferase (PFK_3), EC 2.7.1.11
   ATP + Sedoheptulose 7-phosphate => ADP + proton + Sedoheptulose 1,7-bisphosphate  (cytosol)
   Genes: SERP_RS06240 or (WP_002456016.1 or SERP_RS01210 or SERP_RS01205)

8. 2-Deoxy-D-Ribose 1-Phosphate 1, 5-Phosphomutase Ec:5.4.2.7 (r0570)
   2-Deoxy-D-ribose 1-phosphate <=> 2-deoxy-D-ribose 5-phosphate(2-)  (cytosol)
   Genes: SERP_RS08720 or WP_002495578.1

9. beta-D-Glucose-6-phosphateNADP+ 1-oxoreductase (G6PBDH), EC 1.1.1.49
   beta-D-glucose 6-phosphate + Nicotinamide adenine dinucleotide phosphate <=> 6-phospho-D-glucono-1,5-lactone + proton + Nicotinamide adenine dinucleotide phosphate - reduced  (cytosol)
   Genes: 176279.9.574_46.peg or 176279.9.576_46.peg

10. 6-Phosphogluconolactonase (PGL), EC 3.1.1.31
   6-phospho-D-glucono-1,5-lactone + Water => 6-Phospho-D-gluconate + proton  (cytosol)
   Genes: 176279.9.1426_32.peg

11. Phosphogluconate Dehydrogenase (GND), EC 1.1.1.351, 1.1.1.44
   6-Phospho-D-gluconate + Nicotinamide adenine dinucleotide phosphate => Carbon dioxide + Nicotinamide adenine dinucleotide phosphate - reduced + D-ribulose 5-phosphate(2-)  (cytosol)
   Genes: 176279.9.1043_18.peg

12. Ribulose 5-Phosphate 3-Epimerase (RPE), EC 5.1.3.1
   D-ribulose 5-phosphate(2-) <=> D-xylulose 5-phosphate(2-)  (cytosol)
   Genes: SERP_RS03980 or WP_002446262.1

13. glucose 6-phosphate dehydrogenase (G6PDH2)
   D-Glucose 6-phosphate + Nicotinamide adenine dinucleotide phosphate => 6-phospho-D-glucono-1,5-lactone + proton + Nicotinamide adenine dinucleotide phosphate - reduced  (cytosol)
   Genes: 176279.9.574_46.peg or 176279.9.576_46.peg

14. gluconokinase (GNK), EC 2.7.1.12
   ATP + D-gluconate => 6-Phospho-D-gluconate + ADP + proton  (cytosol)
   Genes: SERP_RS10240 or SERP_RS10240

15. Phosphopentomutase (PPM), EC 5.4.2.-, 5.4.2.2, 5.4.2.7
   alpha-D-Ribose 1-phosphate <=> alpha-D-Ribose 5-phosphate  (cytosol)
   Genes: WP_002495578.1 or SERP_RS08720

16. Phosphoribosylpyrophosphate Synthetase (PRPPS), EC 2.7.6.1
   ATP + alpha-D-Ribose 5-phosphate <=> AMP + proton + 5-Phospho-alpha-D-ribose 1-diphosphate  (cytosol)
   Genes: EQW00_RS11410 [WP_001832233.1] or SERP_RS00810

17. Ribokinase (RBK), EC 2.7.1.15
   ATP + D-ribose => ADP + proton + alpha-D-Ribose 5-phosphate  (cytosol)
   Genes: SERP_RS10420 or WP_001832325.1 or WP_002456726.1

18. D-Ribulokinase (RBK_D), EC 2.7.1.47
   ATP + D-ribulose => ADP + proton + D-ribulose 5-phosphate(2-)  (cytosol)
   Genes: (SERP_RS09635 or WP_002438418.1) or (WP_001829971.1 or SERP_RS08505)

19. L-ribulokinase (L-ribulose) (RBK_L1), EC 2.7.1.16
   ATP + L-Ribulose => ADP + proton + L-Ribulose 5-phosphate  (cytosol)
   Genes: SERP_RS09635 or WP_002438418.1

20. Xylitol Dehydrogenase (D-Xyulose-Forming) (XYLTD_Dr), EC 1.1.1.9
   Nicotinamide adenine dinucleotide + xylitol <=> proton + Nicotinamide adenine dinucleotide - reduced + D-xylulose  (cytosol)
   Genes: SERP_RS01180

21. Xylulokinase (XYLK), EC 2.7.1.17
   ATP + D-xylulose => ADP + proton + D-xylulose 5-phosphate(2-)  (cytosol)
   Genes: SERP_RS10415